Glyoxylate and dicarboxylate metabolism in Gardnerella vaginalis
Subsystem of 2702.94 (emmamglass/bacterialvaginosis_interactions), a genome-scale metabolic model of Gardnerella vaginalis. It holds 4 reactions and 7 genes.
The model file names no subsystems; reactions are grouped by the subsystem or pathway that their identifiers have in BiGG, VMH, KEGG or MetaCyc, so a group may be only a fragment of its pathway.
Identifiers like tbh:Tbon_13540 are KEGG genes, often of other species, which seem to stand in for this genome's matching genes.

- H2O + 10-Formyltetrahydrofolate <=> Formate + H+ + Tetrahydrofolate in the cytosol. Formyltetrahydrofolate Hydrolase (EC 3.5.1.10), encoded by tbh:Tbon_13540.
- Glycine + NAD + Tetrahydrofolate <=> NADH + CO2 + NH3 + 5-10-Methylenetetrahydrofolate in the cytosol. Aminomethyltransferase (EC 1.4.4.2, 1.8.1.4, 2.1.2.10), encoded by sij:SCIP_0493 or btp:D805_0423.
- 2-Phosphoglycolate + H2O => Glycolate + Phosphate in the cytosol. Phosphoglycolate Phosphatase, Glyoxysomal (EC 3.1.3.18), encoded by psab:PSAB_17015 or sij:SCIP_0618 or cgy:CGLY_10085.
- NAD + Glycolate <=> Glyoxalate + NADH + H+ in the cytosol. Glycolate dehydrogenase (NAD) (EC 1.1.1.26, 1.1.1.29, 1.1.99.14), encoded by hrr:HZS55_10680.

Genes: sij:SCIP_0493, btp:D805_0423, tbh:Tbon_13540, psab:PSAB_17015, sij:SCIP_0618, cgy:CGLY_10085, hrr:HZS55_10680